M_mar (marichards/methanococcus): Alanine, aspartate and glutamate metabolism
Organism: an organism or community that the file does not name
8 reactions and 11 genes.
The model file names no subsystems; reactions are grouped by the subsystem or pathway that their identifiers have in BiGG, VMH, KEGG or MetaCyc, so a group may be only a fragment of its pathway.

reaction | equation | compartment | EC | gene rule | PMID
L-Citrulline:L-aspartate ligase (AMP-forming) | ATP + L-Aspartate + Citrulline ⇌ L-Argininosuccinate + PPi + AMP | cytosol | 6.3.4.5 | fig|267377.1.peg.73 | -
N-(L-Argininosuccinate) arginie-lyase | L-Argininosuccinate ⇌ Fumarate + L-Arginine | cytosol | 4.3.2.1 | fig|267377.1.peg.13 | -
L-Alanine:NAD+ oxidoreductase (deaminating) | H2O + L-Alanine + NAD ⇌ H + NADH + NH3 + Pyruvate | cytosol | 1.4.1.1 | fig|267377.1.peg.1513 | -
L-Glutamate:ammonia ligase (ADP-forming) | ATP + NH3 + L-Glutamate → H + Phosphate + ADP + L-Glutamine | cytosol | 6.3.1.2 | fig|267377.1.peg.1206 | -
L-Glutamine:D-fructose-6-phosphate aminotransferase (hexose | D-fructose-6-phosphate + L-Glutamine ⇌ L-Glutamate + D-Glucosamine_phosphate | cytosol | 2.6.1.16 | fig|267377.1.peg.1680 | -
L-Aspartate:2-oxoglutarate aminotransferase | L-Aspartate + 2-Oxoglutarate ⇌ Oxaloacetate + L-Glutamate | cytosol | 2.6.1.1 | fig|267377.1.peg.1396 or fig|267377.1.peg.1216 or fig|267377.1.peg.1072 | -
L-Glutamate:NADP+ oxidoreductase (transaminating) | NADP + 2 L-Glutamate ⇌ H + NADPH + L-Glutamine + 2-Oxoglutarate | cytosol | 1.4.1.13 | (fig|267377.1.peg.81 or fig|267377.1.peg.496) and unknown gene | -
L-aspartate:L-glutamine amido-ligase (AMP-forming) | H2O + ATP + L-Aspartate + L-Glutamine → PPi + L-Glutamate + AMP + L-Asparagine | cytosol | 6.3.5.4 | fig|267377.1.peg.918 | -